Biotin metabolism in Klebsiella pneumoniae subsp pneumoniae Ecl8
Subsystem of AGORA2 Klebsiella pneumoniae subsp pneumoniae Ecl8, a genome-scale metabolic model of Klebsiella pneumoniae subsp pneumoniae Ecl8, version 2.01. It holds 19 reactions and 19 genes.
Reactions are grouped by the subsystem they have in other AGORA2 strains.

1. 8-amino-7-oxononanoate synthase (AOXSr), EC 2.3.1.47
   L-alanine + H+ + Pimeloyl-CoA <-> 8-Amino-7-oxononanoate + CO2 + CoA  (cytoplasm)

2. adenosylmethionine-8-amino-7-oxononanoate transaminase (AMAOTr), EC 2.6.1.62
   8-Amino-7-oxononanoate + S-Adenosyl-L-methionine <-> S-Adenosyl-4-methylthio-2-oxobutanoate + 7,8-Diaminononanoate  (cytoplasm)
   Genes: 1226680.3.1387.peg

3. dethiobiotin synthase (DBTS), EC 6.3.3.3
   ATP + CO2 + 7,8-Diaminononanoate -> ADP + Dethiobiotin + 3 H+ + phosphate  (cytoplasm)
   Genes: 1226680.3.1391.peg or 1226680.3.2178.peg

4. Biotin synthase (BTS4), EC 2.8.1.6
   S-Adenosyl-L-methionine + Dethiobiotin + Sulfur -> Biotin + 5-Deoxyadenosine + H+ + L-methionine  (cytoplasm)
   Genes: 1226680.3.1388.peg

5. Biotin-amide amidohydrolase (BAAH)
   Biotin amide + H2O <-> Biotin + Ammonium  (cytoplasm)
   Genes: BN373_RS13200 or WP_004177969.1 or WP_004224477.1 or BN373_RS00705 or BN373_RS14570

6. Biotin sulfoxide reductase (BSORx), EC 1.-.-.-
   d-biotin d-sulfoxide + H+ + NADH -> Biotin + H2O + NAD+  (cytoplasm)
   Genes: WP_004901259.1 or BN373_RS18530 or BN373_RS02315

7. Biotin sulfoxide reductase (BSORy), EC 1.-.-.-
   d-biotin d-sulfoxide + H+ + NADPH -> Biotin + H2O + NADP+  (cytoplasm)
   Genes: WP_004901259.1 or BN373_RS02315 or BN373_RS18530

8. biotin-carboxyl-carrier-protein:carbon-dioxide ligase (ADP-forming) (BTNCLi)
   Holocarboxylase (biotin covalent bound to Lys residue of apoC) + ATP + Bicarbonate -> ADP + Carboxybiotin-carboxyl-carrier protein + H+ + phosphate  (cytoplasm)
   Genes: (BN373_RS00190 and (BN373_RS20800 or BN373_RS03500) and unknown gene and (BN373_RS20805 or BN373_RS03505)) or WP_004223112.1

9. Biotinidase (Biotin) (BTND1), EC 3.5.1.12
   Biocytin + H2O -> Biotin + L-lysine  (cytoplasm)
   Genes: WP_004177969.1 or BN373_RS13200 or WP_004224477.1 or BN373_RS14570 or BN373_RS00705

10. Malonyl-CoA methyltransferase BioC (MALCOAMT), EC 2.1.1.197
   S-Adenosyl-L-methionine + Malonyl-CoA -> S-Adenosyl-L-homocysteine + Malonyl-CoA methyl ester  (cytoplasm)

11. Malonyl-CoA condensation catalyzed by FabH (MALCOACD)
   H+ + Malonyl-[acyl-carrier protein] + Malonyl-CoA methyl ester -> 3-ketoglutaryl-ACP methyl ester + CO2 + CoA  (cytoplasm)

12. 3-ketoacyl-ACP-reductase (FabG) (3OAACPR1)
   3-ketoglutaryl-ACP methyl ester + H+ + NADPH -> 3-hydroxyglutaryl-ACP methyl ester + NADP+  (cytoplasm)

13. 3-hydroxyacyl-ACP-dehydratase (FabZ) (3HACPR1)
   3-hydroxyglutaryl-ACP methyl ester -> Enoylglutaryl-ACP methyl ester + H2O  (cytoplasm)

14. Enoyl-ACP-reductase (FabI) (EACPR1)
   Enoylglutaryl-ACP methyl ester + H+ + NADPH -> Glutaryl-ACP methyl ester + NADP+  (cytoplasm)

15. Glutaryl-ACP condensation catalyzed by FabB or FabF (GACPCD)
   Glutaryl-ACP methyl ester + H+ + Malonyl-[acyl-carrier protein] -> 3-ketopimeloyl-ACP methyl ester + acyl carrier protein + CO2  (cytoplasm)

16. 3-ketoacyl-ACP-reductase (FabG) (3OAACPR2)
   3-ketopimeloyl-ACP methyl ester + H+ + NADPH -> 3-hydroxypimeloyl-ACP methyl ester + NADP+  (cytoplasm)

17. 3-hydroxyacyl-ACP-dehydratase (FabZ) (3HACPR2)
   3-hydroxypimeloyl-ACP methyl ester -> Enoylpimeloyl-ACP methyl ester + H2O  (cytoplasm)

18. Enoyl-ACP-reductase (FabI) (EACPR2)
   Enoylpimeloyl-ACP methyl ester + H+ + NADPH -> NADP+ + Pimeloyl-ACP methyl ester  (cytoplasm)

19. Cleavage of ester from pimeloyl-ACP methyl ester (BioH) (PMACPME), EC 3.1.1.85
   H2O + Pimeloyl-ACP methyl ester -> H+ + methanol + Pimeloyl-ACP  (cytoplasm)
   Genes: 1226680.3.4502_4.peg

Genes: 1226680.3.1387.peg, BN373_RS13200, WP_004177969.1, WP_004224477.1, BN373_RS00705, BN373_RS14570, WP_004901259.1, BN373_RS18530, BN373_RS02315, BN373_RS00190, BN373_RS20800, BN373_RS03500, BN373_RS20805, BN373_RS03505, WP_004223112.1, 1226680.3.1388.peg, 1226680.3.1391.peg, 1226680.3.2178.peg, 1226680.3.4502_4.peg